Cell Envelope Biosynthesis in an organism or community that the file does not name
Subsystem of P1_G12 (Mvgnu/glyclact), a genome-scale metabolic model of an organism or community that the file does not name. It holds 52 reactions and 38 genes.
The model file names no subsystems; reactions are grouped by the subsystem or pathway that their identifiers have in BiGG, VMH, KEGG or MetaCyc, so a group may be only a fragment of its pathway.

1. 3-hydroxyacyl-[acyl-carrier-protein] dehydratase (n-C8:0) (3HAD80), EC 2.3.1.-, 2.3.1.85, 2.3.1.86, 4.2.1.58, 4.2.1.59, 4.2.1.61
   (R)-3-Hydroxyoctanoyl-[acyl-carrier protein] → H2O + Trans-Oct-2-enoyl-[acyl-carrier protein]  (cytosol)
   Genes: KJGGLKMO_03299 or KJGGLKMO_03389

2. Enoyl-[acyl-carrier-protein] reductase (NADH) (n-C8:0) (EAR80x), EC 2.3.1.-
   H+ + NADH + Trans-Oct-2-enoyl-[acyl-carrier protein] → NAD+ + Octanoyl-ACP (n-C8:0ACP)  (cytosol)
   Genes: KJGGLKMO_00770

3. Fatty-acyl-ACP hydrolase (FA80ACPHi), EC 3.1.2.21
   H2O + Octanoyl-ACP (n-C8:0ACP) → Acyl carrier protein + H+ + Octanoate (n-C8:0)  (cytosol)
   Genes: KJGGLKMO_01805

4. Acyl-[acyl-carrier-protein] synthetase  (n-C14:1) (AACPS2), EC 6.2.1.20
   Acyl carrier protein + ATP + Tetradecenoate (n-C14:1) → AMP + Diphosphate + Cis-tetradec-7-enoyl-[acyl-carrier protein] (n-C14:1)  (cytosol)
   Genes: KJGGLKMO_00068 and KJGGLKMO_02257

5. Fatty-acyl-ACP hydrolase (FA141ACPHi), EC 3.1.2.14
   H2O + Cis-tetradec-7-enoyl-[acyl-carrier protein] (n-C14:1) → Acyl carrier protein + H+ + Tetradecenoate (n-C14:1)  (cytosol)
   Genes: KJGGLKMO_01805

6. Acyl-[acyl-carrier-protein] synthetase  (n-C16:1) (AACPS4)
   Acyl carrier protein + ATP + Hexadecenoate (n-C16:1) → AMP + Cis-hexadec-9-enoyl-[acyl-carrier protein] (n-C16:1) + Diphosphate  (cytosol)
   Genes: KJGGLKMO_00068 and KJGGLKMO_02257

7. Fatty-acyl-ACP hydrolase (FA161ACPHi), EC 3.1.2.14
   H2O + Cis-hexadec-9-enoyl-[acyl-carrier protein] (n-C16:1) → Acyl carrier protein + H+ + Hexadecenoate (n-C16:1)  (cytosol)
   Genes: KJGGLKMO_01805

8. Acyl-[acyl-carrier-protein] synthetase  (n-C12:0) (AACPS7), EC 6.2.1.
   Acyl carrier protein + ATP + Dodecanoate (n-C12:0) → AMP + Dodecanoyl-ACP (n-C12:0ACP) + Diphosphate  (cytosol)
   Genes: KJGGLKMO_00068 and KJGGLKMO_02257

9. Fatty-acyl-ACP hydrolase (FA120ACPHi), EC 3.1.2.21
   Dodecanoyl-ACP (n-C12:0ACP) + H2O → Acyl carrier protein + Dodecanoate (n-C12:0) + H+  (cytosol)
   Genes: KJGGLKMO_01805

10. Acyl-[acyl-carrier-protein] synthetase  (n-C8:0) (AACPS9), EC 6.2.1.
   Acyl carrier protein + ATP + Octanoate (n-C8:0) → AMP + Octanoyl-ACP (n-C8:0ACP) + Diphosphate  (cytosol)
   Genes: KJGGLKMO_00068 and KJGGLKMO_02257

11. Enoyl-[acyl-carrier-protein] reductase (NADPH) (n-C8:0) (EAR80y), EC 2.3.1.86
   H+ + NADPH + Trans-Oct-2-enoyl-[acyl-carrier protein] → NADP+ + Octanoyl-ACP (n-C8:0ACP)  (cytosol)
   Genes: KJGGLKMO_00770

12. D-alanine-D-alanine ligase (reversible) (ALAALAr), EC 6.3.2.4
   2 D-Alanine + ATP ⇌ ADP + D-Alanyl-D-alanine + H+ + Phosphate  (cytosol)
   Genes: KJGGLKMO_01778 or KJGGLKMO_03480 or KJGGLKMO_03481

13. UDP-N-acetylmuramoyl-L-alanyl-D-glutamyl-meso-2,6-diaminopimeloyl-D-alanyl-D-alanine synthetase (UGMDDS), EC 6.3.2.10
   D-Alanyl-D-alanine + ATP + UDP-N-acetylmuramoyl-L-alanyl-D-gamma-glutamyl-meso-2,6-diaminopimelate → ADP + H+ + Phosphate + UDP-N-acetylmuramoyl-L-alanyl-D-glutamyl-meso-2,6-diaminopimeloyl-D-alanyl-D-alanine  (cytosol)
   Genes: KJGGLKMO_03487

14. Phospho-N-acetylmuramoyl-pentapeptide-transferase (meso-2,6-diaminopimelate) (PAPPT3), EC 2.7.8.13
   Undecaprenyl phosphate + UDP-N-acetylmuramoyl-L-alanyl-D-glutamyl-meso-2,6-diaminopimeloyl-D-alanyl-D-alanine → Undecaprenyl-diphospho-N-acetylmuramoyl-L-alanyl-D-glutamyl-meso-2,6-diaminopimeloyl-D-alanyl-D-alanine + UMP  (cytosol)
   Genes: KJGGLKMO_03486

15. UDP-N-acetylglucosamine-N-acetylmuramyl-(pentapeptide)pyrophosphoryl-undecaprenol N-acetylglucosamine transferase (UAGPT3), EC 2.4.1.227
   UDP-N-acetyl-D-glucosamine + Undecaprenyl-diphospho-N-acetylmuramoyl-L-alanyl-D-glutamyl-meso-2,6-diaminopimeloyl-D-alanyl-D-alanine → H+ + Undecaprenyl-diphospho-N-acetylmuramoyl-(N-acetylglucosamine)-L-ala-D-glu-meso-2,6-diaminopimeloyl-D-ala-D-ala + UDP  (cytosol)
   Genes: KJGGLKMO_03483

16. Ethanolamine ammonia-lyase (ETHAAL), EC 4.3.1.7
   Ethanolamine → Acetaldehyde + Ammonium  (cytosol)
   Genes: KJGGLKMO_03895 or (KJGGLKMO_03894 and KJGGLKMO_03895)

17. Fatty-acid-CoA ligase (decanoate transport via vectoral Co-A coupling) (FACOAL100t2pp)
   ATP [cytosol] + CoA [cytosol] + Decanoate (n-C10:0) [periplasm] + H+ [periplasm] → AMP [cytosol] + Decanoyl-CoA (n-C10:0CoA) [cytosol] + H+ [cytosol] + Diphosphate [cytosol]
   Genes: KJGGLKMO_00337 or KJGGLKMO_00914

18. Fatty-acid-CoA thioesterase (decanoate) (FACOAE100), EC 3.1.2.2
   Decanoyl-CoA (n-C10:0CoA) + H2O → CoA + Decanoate (n-C10:0) + H+  (cytosol)
   Genes: KJGGLKMO_01857

19. Fatty-acid-CoA ligase (dodecanoate transport via vectoral Co-A coupling) (FACOAL120t2pp)
   ATP [cytosol] + CoA [cytosol] + Dodecanoate (n-C12:0) [periplasm] + H+ [periplasm] → AMP [cytosol] + Dodecanoyl-CoA (n-C12:0CoA) [cytosol] + H+ [cytosol] + Diphosphate [cytosol]
   Genes: KJGGLKMO_00337 or KJGGLKMO_00914

20. Fatty-acid-CoA thioesterase (dodecanoate) (FACOAE120), EC 3.1.2.2
   Dodecanoyl-CoA (n-C12:0CoA) + H2O → CoA + Dodecanoate (n-C12:0) + H+  (cytosol)
   Genes: KJGGLKMO_01857

21. Fatty-acid-CoA ligase (tetradecanoate transport via vectoral Co-A coupling) (FACOAL140t2pp)
   ATP [cytosol] + CoA [cytosol] + H+ [periplasm] + Tetradecanoate (n-C14:0) [periplasm] → AMP [cytosol] + H+ [cytosol] + Diphosphate [cytosol] + Tetradecanoyl-CoA (n-C14:0CoA) [cytosol]
   Genes: KJGGLKMO_00337 or KJGGLKMO_00914

22. Fatty-acid-CoA thioesterase (tetradecanoate) (FACOAE140), EC 3.1.2.2
   H2O + Tetradecanoyl-CoA (n-C14:0CoA) → CoA + H+ + Tetradecanoate (n-C14:0)  (cytosol)
   Genes: KJGGLKMO_00807 or KJGGLKMO_01857

23. Fatty-acid-CoA ligase (tetradecenoate transport via vectoral Co-A coupling) (FACOAL141t2pp)
   ATP [cytosol] + CoA [cytosol] + H+ [periplasm] + Tetradecenoate (n-C14:1) [periplasm] → AMP [cytosol] + H+ [cytosol] + Diphosphate [cytosol] + Tetradecenoyl-CoA (n-C14:1CoA) [cytosol]
   Genes: KJGGLKMO_00337 or KJGGLKMO_00914

24. Fatty-acid-CoA thioesterase (tetradecenoate) (FACOAE141)
   H2O + Tetradecenoyl-CoA (n-C14:1CoA) → CoA + H+ + Tetradecenoate (n-C14:1)  (cytosol)
   Genes: KJGGLKMO_01857

25. Fatty-acid-CoA ligase (hexadecanoate transport via vectoral Co-A coupling) (FACOAL160t2pp)
   ATP [cytosol] + CoA [cytosol] + H+ [periplasm] + Hexadecanoate (n-C16:0) [periplasm] → AMP [cytosol] + H+ [cytosol] + Palmitoyl-CoA (n-C16:0CoA) [cytosol] + Diphosphate [cytosol]
   Genes: KJGGLKMO_00337 or KJGGLKMO_00914

26. Fatty-acid-CoA thioesterase (hexadecanoate) (FACOAE160), EC 3.1.2.2, 3.1.2.22
   H2O + Palmitoyl-CoA (n-C16:0CoA) → CoA + H+ + Hexadecanoate (n-C16:0)  (cytosol)
   Genes: KJGGLKMO_00807 or KJGGLKMO_01857

27. Fatty-acid-CoA ligase (hexadecenoate transport via vectoral Co-A coupling) (FACOAL161t2pp)
   ATP [cytosol] + CoA [cytosol] + H+ [periplasm] + Hexadecenoate (n-C16:1) [periplasm] → AMP [cytosol] + H+ [cytosol] + Hexadecenoyl-CoA (n-C16:1CoA) [cytosol] + Diphosphate [cytosol]
   Genes: KJGGLKMO_00337 or KJGGLKMO_00914

28. Fatty-acid-CoA thioesterase (hexadecenoate) (FACOAE161)
   H2O + Hexadecenoyl-CoA (n-C16:1CoA) → CoA + H+ + Hexadecenoate (n-C16:1)  (cytosol)
   Genes: KJGGLKMO_00807 or KJGGLKMO_01857

29. Fatty-acid-CoA ligase (octadecanoate transport via vectoral Co-A coupling) (FACOAL180t2pp)
   ATP [cytosol] + CoA [cytosol] + H+ [periplasm] + Octadecanoate (n-C18:0) [periplasm] → AMP [cytosol] + H+ [cytosol] + Diphosphate [cytosol] + Stearoyl-CoA (n-C18:0CoA) [cytosol]
   Genes: KJGGLKMO_00337 or KJGGLKMO_00914

30. Fatty-acid-CoA thioesterase (octadecanoate) (FACOAE180), EC 3.1.2.2
   H2O + Stearoyl-CoA (n-C18:0CoA) → CoA + H+ + Octadecanoate (n-C18:0)  (cytosol)
   Genes: KJGGLKMO_01857

31. Fatty-acid-CoA ligase (octadecenoate transport via vectoral Co-A coupling) (FACOAL181t2pp)
   ATP [cytosol] + CoA [cytosol] + H+ [periplasm] + Octadecenoate (n-C18:1) [periplasm] → AMP [cytosol] + H+ [cytosol] + Octadecenoyl-CoA (n-C18:1CoA) [cytosol] + Diphosphate [cytosol]
   Genes: KJGGLKMO_00337 or KJGGLKMO_00914

32. Fatty-acid-CoA thioesterase (octadecenoate) (FACOAE181)
   H2O + Octadecenoyl-CoA (n-C18:1CoA) → CoA + H+ + Octadecenoate (n-C18:1)  (cytosol)
   Genes: KJGGLKMO_01857

33. Fatty-acid-CoA ligase (hexanoate transport via vectoral Co-A coupling) (FACOAL60t2pp)
   ATP [cytosol] + CoA [cytosol] + H+ [periplasm] + Hexanoate (n-C6:0) [periplasm] → AMP [cytosol] + H+ [cytosol] + Hexanoyl-CoA (n-C6:0CoA) [cytosol] + Diphosphate [cytosol]
   Genes: KJGGLKMO_00337 or KJGGLKMO_00914

34. Fatty-acid-CoA thioesterase (hexanoate) (FACOAE60)
   H2O + Hexanoyl-CoA (n-C6:0CoA) → CoA + H+ + Hexanoate (n-C6:0)  (cytosol)
   Genes: KJGGLKMO_01857

35. Fatty-acid-CoA ligase (octanoate transport via vectoral Co-A coupling) (FACOAL80t2pp)
   ATP [cytosol] + CoA [cytosol] + H+ [periplasm] + Octanoate (n-C8:0) [periplasm] → AMP [cytosol] + H+ [cytosol] + Octanoyl-CoA (n-C8:0CoA) [cytosol] + Diphosphate [cytosol]
   Genes: KJGGLKMO_00337 or KJGGLKMO_00914

36. Fatty-acid-CoA thioesterase (octanoate) (FACOAE80)
   H2O + Octanoyl-CoA (n-C8:0CoA) → CoA + H+ + Octanoate (n-C8:0)  (cytosol)
   Genes: KJGGLKMO_01857

37. Glucosamine-1-phosphate N-acetyltransferase (G1PACT), EC 2.3.1.157, 2.3.1.4
   Acetyl-CoA + D-Glucosamine 1-phosphate → N-Acetyl-D-glucosamine 1-phosphate + CoA + H+  (cytosol)
   Genes: KJGGLKMO_02568 or KJGGLKMO_04235

38. UDP-N-acetylglucosamine diphosphorylase (UAGDP), EC 2.7.7.23
   N-Acetyl-D-glucosamine 1-phosphate + H+ + UTP → Diphosphate + UDP-N-acetyl-D-glucosamine  (cytosol)
   Genes: KJGGLKMO_02568 or KJGGLKMO_04235

39. UDP-N-acetylglucosamine 1-carboxyvinyltransferase (UAGCVT), EC 2.5.1.7
   Phosphoenolpyruvate + UDP-N-acetyl-D-glucosamine → Phosphate + UDP-N-acetyl-3-O-(1-carboxyvinyl)-D-glucosamine  (cytosol)
   Genes: KJGGLKMO_04119

40. UDP-N-acetylenolpyruvoylglucosamine reductase (UAPGR), EC 1.3.1.98
   H+ + NADPH + UDP-N-acetyl-3-O-(1-carboxyvinyl)-D-glucosamine → NADP+ + UDP-N-acetylmuramate  (cytosol)
   Genes: KJGGLKMO_04838

41. UDP-N-acetylmuramoyl-L-alanine synthetase (UAMAS), EC 6.3.2.8
   L-Alanine + ATP + UDP-N-acetylmuramate → ADP + H+ + Phosphate + UDP-N-acetylmuramoyl-L-alanine  (cytosol)
   Genes: KJGGLKMO_03482

42. UDP-N-acetylmuramoyl-L-alanyl-D-glutamate synthetase (UAMAGS), EC 6.3.2.9
   ATP + D-Glutamate + UDP-N-acetylmuramoyl-L-alanine → ADP + H+ + Phosphate + UDP-N-acetylmuramoyl-L-alanyl-D-glutamate  (cytosol)
   Genes: KJGGLKMO_03485

43. UDP-N-acetylmuramoyl-L-alanyl-D-glutamyl-meso-2,6-diaminopimelate synthetase (UAAGDS), EC 6.3.2.13
   Meso-2,6-Diaminoheptanedioate + ATP + UDP-N-acetylmuramoyl-L-alanyl-D-glutamate → ADP + H+ + Phosphate + UDP-N-acetylmuramoyl-L-alanyl-D-gamma-glutamyl-meso-2,6-diaminopimelate  (cytosol)
   Genes: KJGGLKMO_03488

44. UTP-glucose-1-phosphate uridylyltransferase (irreversible) (GALUi), EC 2.7.7.64, 2.7.7.9
   D-Glucose 1-phosphate + H+ + UTP → Diphosphate + UDPglucose  (cytosol)
   Genes: KJGGLKMO_00829 or (KJGGLKMO_00829 and KJGGLKMO_01266)

45. Glutamine-fructose-6-phosphate transaminase (GF6PTA), EC 2.6.1.16
   D-Fructose 6-phosphate + L-Glutamine → D-Glucosamine 6-phosphate + L-Glutamate  (cytosol)
   Genes: KJGGLKMO_02569

46. Phosphoglucosamine mutase (PGAMT), EC 5.4.2.10
   D-Glucosamine 1-phosphate ⇌ D-Glucosamine 6-phosphate  (cytosol)
   Genes: KJGGLKMO_04105

47. Glutamate racemase (GLUR), EC 5.1.1.3
   D-Glutamate ⇌ L-Glutamate  (cytosol)
   Genes: KJGGLKMO_04468

48. Myo-inositol 1-phosphatase (MI1PP), EC 3.1.3.25
   H2O + 1D-myo-Inositol 1-phosphate → Myo-Inositol + Phosphate  (cytosol)
   Genes: KJGGLKMO_03981

49. Undecaprenyl-diphosphatase (UDCPDP)
   H2O + Undecaprenyl diphosphate → H+ + Phosphate + Undecaprenyl phosphate  (cytosol)
   Genes: KJGGLKMO_00781 or KJGGLKMO_02461 or KJGGLKMO_03163

50. GDP-mannose mannosyl hydrolase (GDPMNH)
   GDP-D-mannose + H2O → GDP + H+ + D-Mannose  (cytosol)
   Genes: KJGGLKMO_01276

51. GDP-mannose phyrophosphatase (GDPMNP), EC 3.6.1.-, 3.6.1.21
   GDP-D-mannose + H2O → GMP + 2 H+ + D-Mannose 1-phosphate  (cytosol)
   Genes: KJGGLKMO_03911

52. Mannose-1-phosphate guanylyltransferase (GDP) (MAN1PT2), EC 2.7.7.22
   GDP + H+ + D-Mannose 1-phosphate → GDP-D-mannose + Phosphate  (cytosol)
   Genes: KJGGLKMO_01252 or KJGGLKMO_01274